# Flagellar assembly - Mesorhizobium sp. 8
KEGG pathway mesr02040
Organism: Mesorhizobium sp. 8 (Prokaryotes > Bacteria > Alphaproteobacteria > Mesorhizobium)
Genes are placed on KEGG's reference pathway by orthology. The organism may not use every step.
Class: Cellular Processes > Cell motility

[Genes]
  fliE (FGU64_08910): flagellar hook-basal body complex protein FliE [K02408]
  fliF (FGU64_08965): flagellar M-ring protein FliF [K02409]
  fliG (FGU64_08860): flagellar motor switch protein FliG [K02410]
  fliI (FGU64_08890): flagellar protein export ATPase FliI [K02412; EC 7.4.2.8]
  FGU64_08940: flagellar basal body-associated FliL family protein [K02415]
  FGU64_08870: flagellar motor switch protein FliM [K02416]
  fliN (FGU64_08865): flagellar motor switch protein FliN [K02417]
  fliP (FGU64_08945): flagellar type III secretion system pore protein FliP [K02419]
  fliQ (FGU64_09030): flagellar biosynthesis protein FliQ [K02420]
  fliR (FGU64_09055): flagellar type III secretion system protein FliR [K02421]
  flhA (FGU64_09050): flagellar biosynthesis protein FlhA [K02400]
  flhB (FGU64_08855): flagellar biosynthesis protein FlhB [K02401]
  flgA (FGU64_08920): flagellar basal body P-ring formation protein FlgA [K02386]
  flgB (FGU64_08900): flagellar basal body rod protein FlgB [K02387]
  flgC (FGU64_08905): flagellar basal body rod protein FlgC [K02388]
  flgD (FGU64_09025): flagellar hook assembly protein FlgD [K02389]
  FGU64_09000: flagellar hook protein FlgE [K02390]
  flgF (FGU64_08885): flagellar basal-body rod protein FlgF [K02391]
  flgG (FGU64_08915): flagellar basal-body rod protein FlgG [K02392]
  FGU64_08935: flagellar basal body L-ring protein FlgH [K02393]
  FGU64_08925: flagellar basal body P-ring protein FlgI [K02394]
  FGU64_09065: flagellar biosynthesis protein FlgJ [K02395]
  flgK (FGU64_09005): flagellar hook-associated protein FlgK [K02396]
  FGU64_09010: flagellar hook-associated family protein [K02397]
  FGU64_08955: flagellin [K02406]
  FGU64_08960: flagellin [K02406]
  motA (FGU64_08875): flagellar motor stator protein MotA [K02556]
  FGU64_08975: MotB family protein [K02557]
  FGU64_12120: peptidoglycan -binding protein [K02557]
  FGU64_08980: chemotaxis protein MotC [K10564]
  FGU64_08985: hypothetical protein [K10565]
  FGU64_12205: amino acid ABC transporter substrate-binding protein [K02424]
  rpoD (FGU64_06830): RNA polymerase sigma factor RpoD [K03086]
  rpoN (FGU64_10960): RNA polymerase factor sigma-54 [K03092]

[Related pathways]
  Bacterial chemotaxis; Bacterial secretion system
